Path2Models BMID000000140845: Selenocompound metabolism
Organism: Bartonella henselae (strain ATCC 49882 / Houston 1)
5 reactions and 3 genes.
The model assigns no subsystems; reactions are grouped by the KEGG pathway of their KEGG reaction, so a group may be only a fragment of its pathway. Arrows are two-way because the pipeline did not curate directions.

1. Hydrogen selenide:NADP+ oxidoreductase (MNXR15372_i), EC 1.8.1.2, 1.8.1.9
   2 H(+) + 3 H2O + 3 NADP(+) + hydrogen selenide <-> 5 H(+) + selenous acid + 3 NADPH  (intracellular)
   Genes: BH11660

2. Selenomethionine:tRNAMet ligase (AMP-forming) (MNXR59708_i), EC 6.1.1.10
   diphosphate(3-) + AMP + Sem-tRNA(Met) <-> L-selenomethionine + ATP + tRNA(Met)  (intracellular)
   Genes: BH08480

3. L-selenocysteine selenide-lyase (L-alanine-forming) (MNXR57189_i), EC 4.4.1.16
   H(+) + L-alanine zwitterion + an oxidized electron acceptor + hydrogen selenide <-> AH2 + L-selenocysteine zwitterion  (intracellular)
   Genes: BH08610

4. Se-methyl-L-selenocysteine methaneselenol-lyase (deaminating; pyruvate-forming) (MNXR61123_i), EC 4.4.1.16
   H2O + Se-methyl-L-selenocysteine zwitterion <-> NH4(+) + pyruvate + methylselenol  (intracellular)
   Genes: BH08610

5. methaneselenol:NADP+ oxidoreductase (MNXR61128_i), EC 1.8.1.9
   2 H2O + 2 NADP(+) + methylselenol <-> 2 H(+) + Methylselenic acid + 2 NADPH  (intracellular)
   Genes: BH11660

Genes: BH11660, BH08480, BH08610